Pyrimidine catabolism in Actinomyces sp ph3
Subsystem of AGORA2 Actinomyces sp ph3, a genome-scale metabolic model of Actinomyces sp ph3, version 2.01. It holds 14 reactions and 8 genes.

1. ATP:2-deoxy-5-hydroxymethylcytidine-5-diphosphate phosphotransferase (2DOHMC5DPT)
   2-Deoxy-5-hydroxymethylcytidine-5-diphosphate + ATP <-> 2-Deoxy-5-hydroxymethylcytidine-5-triphosphate + ADP  (cytosol)
   Genes: HGAS_RS04465

2. Cytosine Deaminase (CSND), EC 3.5.4.1
   cytosine + Water + proton -> Ammonium + uracil  (cytosol)
   Genes: HGAS_RS04495

3. Pyrimidine-Nucleoside Phosphorylase (Uracil) (PYNP2r), EC 2.4.2.2, 2.4.2.3
   hydrogenphosphate + Uridine <-> alpha-D-Ribose 1-phosphate + uracil  (cytosol)
   Genes: HGAS_RS07910

4. pyrimidine nucleoside phosphorylase cytosine (PYNP1r), EC 2.4.2.2
   cytosine + alpha-D-Ribose 1-phosphate <-> Cytidine + hydrogenphosphate  (cytosol)
   Genes: HGAS_RS07910

5. Cytidine Deaminase (CYTD), EC 3.5.4.5
   Cytidine + Water + proton -> Ammonium + Uridine  (cytosol)
   Genes: HGAS_RS07915

6. dCTP aminohydrolase (dUMP-forming) (DCTPAH)
   dCTP + 2 Water -> dUMP + Ammonium + Diphosphate  (cytosol)
   Genes: HGAS_RS05160

7. 5-Nucleotidase (dUMP) (NTD1), EC 3.1.3.5, 3.1.3.89
   dUMP + Water -> Deoxyuridine + hydrogenphosphate  (cytosol)
   Genes: (HGAS_RS07940 or HGAS_RS07945) or HGAS_RS02930

8. 5-Methylcytosine aminohydrolase (MCSNAH1r), EC 3.5.4.1
   5-Methylcytosine + Water + proton -> Ammonium + Thymine  (cytosol)
   Genes: HGAS_RS04495

9. Thymidine Phosphorylase (TMDPP), EC 2.4.2.2, 2.4.2.4
   hydrogenphosphate + Thymidine <-> 2-Deoxy-D-ribose 1-phosphate + Thymine  (cytosol)
   Genes: HGAS_RS07910

10. 5-Nucleotidase (UMP) (NTD2), EC 3.1.3.5
   Water + UMP -> hydrogenphosphate + Uridine  (cytosol)
   Genes: (HGAS_RS07940 or HGAS_RS07945) or HGAS_RS02930

11. 5-Nucleotidase (dCMP) (NTD3), EC 3.1.3.5, 3.1.3.89
   dCMP + Water -> Deoxycytidine + hydrogenphosphate  (cytosol)
   Genes: (HGAS_RS07940 or HGAS_RS07945) or HGAS_RS02930

12. Deoxycytidine Deaminase (DCYTD), EC 3.5.4.5
   Deoxycytidine + Water + proton -> Deoxyuridine + Ammonium  (cytosol)
   Genes: HGAS_RS07915

13. 5-Nucleotidase (CMP) (NTD4), EC 3.1.3.5, 3.1.3.91
   CMP + Water -> Cytidine + hydrogenphosphate  (cytosol)
   Genes: (HGAS_RS07945 or HGAS_RS07940) or HGAS_RS02930

14. 5-Nucleotidase (dTMP) (NTD5), EC 3.1.3.35, 3.1.3.5, 3.1.3.89
   dTMP + Water -> hydrogenphosphate + Thymidine  (cytosol)
   Genes: (HGAS_RS07945 or HGAS_RS07940) or HGAS_RS02930